Pentose phosphate pathway in an organism or community that the file does not name
Subsystem of iGD1575 (diCenzo-GC/Tn-Core), a genome-scale metabolic model of an organism or community that the file does not name. It holds 18 reactions and 30 genes.
The model file names no subsystems; reactions are grouped by the subsystem or pathway that their identifiers have in BiGG, VMH, KEGG or MetaCyc, so a group may be only a fragment of its pathway.

- deoxyribose-1-phosphate <-> deoxyribose-5-phosphate in the cytosol. 2-Deoxy-D-ribose 1-phosphate 1,5-phosphomutase (EC 5.4.2.7), encoded by smc04119. PROTEIN_ASSOCIATION:deoB;KEGG_RID:R02749;PROTEIN_CLASS:5.4.2.7
- deoxyribose-5-phosphate <-> Acetaldehyde + Glyceraldehyde3-phosphate in the cytosol. 2-Deoxy-D-ribose-5-phosphate acetaldehyde-lyase (EC 4.1.2.4), encoded by smc02333 or smb21300. PROTEIN_ASSOCIATION:(smc02333 or deoC);KEGG_RID:R01066;PROTEIN_CLASS:4.1.2.4
- Glyceraldehyde3-phosphate + Sedoheptulose7-phosphate <-> D-Xylulose5-phosphate + ribose-5-phosphate in the cytosol. Sedoheptulose-7-phosphate:D-glyceraldehyde-3-phosphate (EC 2.2.1.1), encoded by (smc03978 or smb20200 or smc02342) or smc00269 or smc00270. PROTEIN_ASSOCIATION:((tkt2 or cbbT or tkt1) or smc00269 or smc00270);KEGG_RID:R01641;PROTEIN_CLASS:2.2.1.1
- ATP + D-Ribose <-> ADP + ribose-5-phosphate in the cytosol. ATP:D-ribose 5-phosphotransferase (EC 2.7.1.15), encoded by smc01103. PROTEIN_ASSOCIATION:rbsK;KEGG_RID:R01051;PROTEIN_CLASS:2.7.1.15
- ATP + ribose-5-phosphate <-> AMP + PRPP in the cytosol. ATP:D-ribose-5-phosphate pyrophosphotransferase (EC 2.7.6.1), encoded by smc02686. PROTEIN_ASSOCIATION:prsA;KEGG_RID:R01049;PROTEIN_CLASS:2.7.6.1
- ribose-5-phosphate <-> D-Ribulose5-phosphate in the cytosol. D-Ribose-5-phosphate ketol-isomerase (EC 5.3.1.6), encoded by (smc01613 or smb20371) or smc00152. PROTEIN_ASSOCIATION:((rpiB or smb20371) or rpiA);KEGG_RID:R01056;PROTEIN_CLASS:5.3.1.6
- D-Ribulose5-phosphate <-> D-Xylulose5-phosphate in the cytosol. D-Ribulose-5-phosphate 3-epimerase (EC 5.1.3.1), encoded by smc00511 or smb20195. PROTEIN_ASSOCIATION:(rpe or ppe);KEGG_RID:R01529;PROTEIN_CLASS:5.1.3.1
- H+ + D-Xylulose5-phosphate + Phosphate -> Acetylphosphate + H2O + Glyceraldehyde3-phosphate in the cytosol. D-Xylulose 5-phosphate D-glyceraldehyde-3-phosphate-lyase (EC 4.1.2.22, 4.1.2.9), encoded by sma1084 or smc04146. PROTEIN_ASSOCIATION:(sma1084 or smc04146);KEGG_RID:R01621;PROTEIN_CLASS:4.1.2.9
- Glyceraldehyde3-phosphate + Sedoheptulose7-phosphate <-> D-fructose-6-phosphate + D-Erythrose4-phosphate in the cytosol. Sedoheptulose-7-phosphate:D-glyceraldehyde-3-phosphate (EC 2.2.1.2), encoded by smc02495. PROTEIN_ASSOCIATION:smc02495;KEGG_RID:R08575;PROTEIN_CLASS:2.2.1.2
- 2-Keto-3-deoxy-6-phosphogluconate <-> Glyceraldehyde3-phosphate + Pyruvate in the cytosol. 2-dehydro-3-deoxy-D-gluconate-6-phosphate (EC 4.1.2.-, 4.1.2.14), encoded by smc02043 or smc03153. PROTEIN_ASSOCIATION:(eda1 or eda2);KEGG_RID:R05605;PROTEIN_CLASS:4.1.2.14
- Ribose 1-phosphate <-> ribose-5-phosphate in the cytosol. D-Ribose 1,5-phosphomutase (EC 5.4.2.2, 5.4.2.7), encoded by smc04119. PROTEIN_ASSOCIATION:deoB;KEGG_RID:R01057;PROTEIN_CLASS:5.4.2.7
- NADP + beta-D-Glucose 6-phosphate <-> H+ + NADPH + 6-phospho-D-glucono-1-5-lactone in the cytosol. beta-D-Glucose-6-phosphate:NADP+ 1-oxoreductase (EC 1.1.1.49), encoded by smc03070. PROTEIN_ASSOCIATION:zwf;KEGG_RID:R02736;PROTEIN_CLASS:1.1.1.49
- H2O + 6-phospho-D-glucono-1-5-lactone -> H+ + 6-Phospho-D-gluconate in the cytosol. 6-Phospho-D-glucono-1,5-lactone lactonohydrolase (EC 3.1.1.31), encoded by smc03069. PROTEIN_ASSOCIATION:pgl;KEGG_RID:R02035;PROTEIN_CLASS:3.1.1.31
- 6-Phospho-D-gluconate -> H2O + 2-Keto-3-deoxy-6-phosphogluconate in the cytosol. 6-Phospho-D-gluconate hydro-lyase (EC 4.2.1.12), encoded by smc03068 or sma0235. PROTEIN_ASSOCIATION:(edd or sma0235);KEGG_RID:R02036;PROTEIN_CLASS:4.2.1.12
- ATP + 2-keto-3-deoxygluconate <-> ADP + 2-Keto-3-deoxy-6-phosphogluconate in the cytosol. ATP:2-dehydro-3-deoxy-D-gluconate 6-phosphotransferase (EC 2.7.1.178, 2.7.1.45), encoded by smc01531. PROTEIN_ASSOCIATION:kdgK;KEGG_RID:R01541;PROTEIN_CLASS:2.7.1.45
- NADP + 6-Phospho-D-gluconate -> CO2 + NADPH + D-Ribulose5-phosphate in the cytosol. 6-Phospho-D-gluconate:NADP+ 2-oxidoreductase (decarboxylating) (EC 1.1.1.351, 1.1.1.44), encoded by smc04262. PROTEIN_ASSOCIATION:gnd;KEGG_RID:R01528;PROTEIN_CLASS:1.1.1.44
- ATP + GLCN <-> ADP + 6-Phospho-D-gluconate in the cytosol. ATP:D-Gluconate 6-phosphotransferase (EC 2.7.1.12), encoded by smb21119 or smb21355. PROTEIN_ASSOCIATION:(gntK or smb21355);KEGG_RID:R01737;PROTEIN_CLASS:2.7.1.12
- GLCN -> H2O + 2-keto-3-deoxygluconate in the cytosol. D-gluconate hydro-lyase (EC 4.2.1.140, 4.2.1.39), encoded by sma0064 or smb20510. PROTEIN_ASSOCIATION:(sma0064 or dgoA);KEGG_RID:R01538;PROTEIN_CLASS:4.2.1.39